Purine metabolism - Staphylococcus aureus Bmb9393 (MRSA)
KEGG pathway saur00230
Organism: Staphylococcus aureus Bmb9393 (MRSA) (Prokaryotes > Bacteria > Bacilli > Staphylococcus)
Projected from a reference pathway through KEGG orthologs, so not all of it need apply to this organism.
Class: Metabolism > Nucleotide metabolism

De novo purine biosynthesis, PRPP + glutamine => IMP (module M00048, complete in this genome)
1. 5-Phospho-alpha-D-ribose 1-diphosphate + L-Glutamine => 5-Phosphoribosylamine. 5-Phosphoribosylamine + Diphosphate + L-Glutamate <=> L-Glutamine + 5-Phospho-alpha-D-ribose 1-diphosphate + H2O (R01072, EC 2.4.2.14). Catalysed by amidophosphoribosyltransferase: purF (SABB_01036).
2. 5-Phosphoribosylamine => 5'-Phosphoribosylglycinamide. ATP + 5-Phosphoribosylamine + Glycine <=> ADP + Orthophosphate + 5'-Phosphoribosylglycinamide (R04144, EC 6.3.4.13). Catalysed by phosphoribosylamine---glycine ligase: purD (SABB_01040).
3. 5'-Phosphoribosylglycinamide => 5'-Phosphoribosyl-N-formylglycinamide. 10-Formyltetrahydrofolate + 5'-Phosphoribosylglycinamide <=> Tetrahydrofolate + 5'-Phosphoribosyl-N-formylglycinamide (R04325, EC 2.1.2.2). Catalysed by phosphoribosylglycinamide formyltransferase 1: purN (SABB_01038).
4. 5'-Phosphoribosyl-N-formylglycinamide => 2-(Formamido)-N1-(5'-phosphoribosyl)acetamidine. ATP + 5'-Phosphoribosyl-N-formylglycinamide + L-Glutamine + H2O <=> ADP + Orthophosphate + 2-(Formamido)-N1-(5'-phosphoribosyl)acetamidine + L-Glutamate (R04463, EC 6.3.5.3). Catalysed by phosphoribosylformylglycinamidine synthase subunit PurS: purS (SABB_01033); phosphoribosylformylglycinamidine synthase subunit PurQ / glutaminase: purQ (SABB_03394); phosphoribosylformylglycinamidine synthase subunit PurL: purL (SABB_01035).
5. 2-(Formamido)-N1-(5'-phosphoribosyl)acetamidine => Aminoimidazole ribotide. ATP + 2-(Formamido)-N1-(5'-phosphoribosyl)acetamidine <=> ADP + Orthophosphate + Aminoimidazole ribotide (R04208, EC 6.3.3.1). Catalysed by phosphoribosylformylglycinamidine cyclo-ligase: purM (SABB_01037).
6. Aminoimidazole ribotide => 5-Carboxyamino-1-(5-phospho-D-ribosyl)imidazole. ATP + Aminoimidazole ribotide + HCO3- <=> ADP + Orthophosphate + 5-Carboxyamino-1-(5-phospho-D-ribosyl)imidazole (R07404, EC 6.3.4.18). Catalysed by 5-(carboxyamino)imidazole ribonucleotide synthase: purK (SABB_01031).
7. 5-Carboxyamino-1-(5-phospho-D-ribosyl)imidazole <=> 1-(5-Phospho-D-ribosyl)-5-amino-4-imidazolecarboxylate (R07405, EC 5.4.99.18). Catalysed by 5-(carboxyamino)imidazole ribonucleotide mutase: purE (SABB_01030).
8. 1-(5-Phospho-D-ribosyl)-5-amino-4-imidazolecarboxylate <=> 1-(5'-Phosphoribosyl)-5-amino-4-(N-succinocarboxamide)-imidazole. ATP + 1-(5-Phospho-D-ribosyl)-5-amino-4-imidazolecarboxylate + L-Aspartate <=> ADP + Orthophosphate + 1-(5'-Phosphoribosyl)-5-amino-4-(N-succinocarboxamide)-imidazole (R04591, EC 6.3.2.6). Catalysed by phosphoribosylaminoimidazole-succinocarboxamide synthase: purC (SABB_01032).
9. 1-(5'-Phosphoribosyl)-5-amino-4-(N-succinocarboxamide)-imidazole <=> 1-(5'-Phosphoribosyl)-5-amino-4-imidazolecarboxamide. 1-(5'-Phosphoribosyl)-5-amino-4-(N-succinocarboxamide)-imidazole <=> Fumarate + 1-(5'-Phosphoribosyl)-5-amino-4-imidazolecarboxamide (R04559, EC 4.3.2.2). Catalysed by adenylosuccinate lyase: purB (SABB_02333).
10. 1-(5'-Phosphoribosyl)-5-amino-4-imidazolecarboxamide => 1-(5'-Phosphoribosyl)-5-formamido-4-imidazolecarboxamide. 10-Formyltetrahydrofolate + 1-(5'-Phosphoribosyl)-5-amino-4-imidazolecarboxamide <=> Tetrahydrofolate + 1-(5'-Phosphoribosyl)-5-formamido-4-imidazolecarboxamide (R04560, EC 2.1.2.3). Catalysed by phosphoribosylaminoimidazolecarboxamide formyltransferase / IMP cyclohydrolase: purH (SABB_02947).
11. 1-(5'-Phosphoribosyl)-5-formamido-4-imidazolecarboxamide <=> IMP. IMP + H2O <=> 1-(5'-Phosphoribosyl)-5-formamido-4-imidazolecarboxamide (R01127, EC 3.5.4.10). Catalysed by phosphoribosylaminoimidazolecarboxamide formyltransferase / IMP cyclohydrolase: purH.

Guanine ribonucleotide biosynthesis, IMP => GDP,GTP (module M00050, complete in this genome)
1. IMP => Xanthosine 5'-phosphate. IMP + NAD+ + H2O <=> Xanthosine 5'-phosphate + NADH + H+ (R01130, EC 1.1.1.205). Catalysed by IMP dehydrogenase: guaB (SABB_02243).
2. Xanthosine 5'-phosphate => GMP. ATP + Xanthosine 5'-phosphate + Ammonia <=> AMP + Diphosphate + GMP (R01230, EC 6.3.5.2). Catalysed by GMP synthase (glutamine-hydrolysing): guaA (SABB_02242). Alternatively: ATP + Xanthosine 5'-phosphate + L-Glutamine + H2O <=> AMP + Diphosphate + GMP + L-Glutamate (R01231, EC 6.3.5.2). Catalysed by GMP synthase (glutamine-hydrolysing): guaA.
3. GMP <=> GDP. ATP + GMP <=> ADP + GDP (R00332, EC 2.7.4.8). Catalysed by guanylate kinase: gmk (SABB_00296).
4. GDP <=> GTP. ATP + GDP <=> ADP + GTP (R00330, EC 2.7.4.6). Catalysed by nucleoside-diphosphate kinase: ndk (SABB_00048).

Adenine ribonucleotide biosynthesis, IMP => ADP,ATP (module M00049, complete in this genome)
1. IMP => N6-(1,2-Dicarboxyethyl)-AMP. GTP + IMP + L-Aspartate <=> GDP + Orthophosphate + N6-(1,2-Dicarboxyethyl)-AMP (R01135, EC 6.3.4.4). Catalysed by adenylosuccinate synthase: purA (SABB_02138).
2. N6-(1,2-Dicarboxyethyl)-AMP => AMP. N6-(1,2-Dicarboxyethyl)-AMP <=> Fumarate + AMP (R01083, EC 4.3.2.2). Catalysed by adenylosuccinate lyase: purB.
3. AMP <=> ADP. ATP + AMP <=> 2 ADP (R00127, EC 2.7.4.3). Catalysed by adenylate kinase: adk (SABB_05418).
4. ADP <=> ATP. ATP + NDP <=> ADP + Nucleoside triphosphate (R00331, EC 2.7.4.6). Catalysed by nucleoside-diphosphate kinase: ndk.

Deoxyribonucleotide biosynthesis, ADP/GDP/CDP/UDP => dATP/dGTP/dCTP/dUTP (module M00053, complete in this genome)
1. ADP => dADP. dADP + Thioredoxin disulfide + H2O <=> Thioredoxin + ADP (R02017, EC 1.17.4.1). Catalysed by ribonucleoside-diphosphate reductase alpha chain: SABB_06085; ribonucleoside-diphosphate reductase beta chain: nrdF (SABB_00782).
2. dADP <=> dATP. ATP + dADP <=> ADP + dATP (R01137, EC 2.7.4.6). Catalysed by nucleoside-diphosphate kinase: ndk.
3. New starting compound: GDP => dGDP. dGDP + Thioredoxin disulfide + H2O <=> GDP + Thioredoxin (R02019, EC 1.17.4.1). Catalysed by ribonucleoside-diphosphate reductase alpha chain: SABB_06085; ribonucleoside-diphosphate reductase beta chain: nrdF.
4. dGDP <=> dGTP. ATP + dGDP <=> ADP + dGTP (R01857, EC 2.7.4.6). Catalysed by nucleoside-diphosphate kinase: ndk.
5. New starting compound: CDP => dCDP. dCDP + Thioredoxin disulfide + H2O <=> Thioredoxin + CDP (R02024, EC 1.17.4.1). Catalysed by ribonucleoside-diphosphate reductase alpha chain: SABB_06085; ribonucleoside-diphosphate reductase beta chain: nrdF.
6. dCDP => dCTP. ATP + dCDP <=> ADP + dCTP (R02326, EC 2.7.4.6). Catalysed by nucleoside-diphosphate kinase: ndk.
7. New starting compound: UDP => dUDP. dUDP + Thioredoxin disulfide + H2O <=> Thioredoxin + UDP (R02018, EC 1.17.4.1). Catalysed by ribonucleoside-diphosphate reductase alpha chain: SABB_06085; ribonucleoside-diphosphate reductase beta chain: nrdF.
8. dUDP => dUTP. ATP + dUDP <=> ADP + dUTP (R02331, EC 2.7.4.6). Catalysed by nucleoside-diphosphate kinase: ndk.

Further reactions
- Adenosine => Inosine. Adenosine + H2O <=> Inosine + Ammonia (R01560, EC 3.5.4.4). Catalysed by purine-nucleoside/S-methyl-5'-thioadenosine phosphorylase / adenosine deaminase: SABB_00317.
- Inosine <=> Hypoxanthine. Inosine + Orthophosphate <=> Hypoxanthine + alpha-D-Ribose 1-phosphate (R01863, EC 2.4.2.1). Catalysed by purine-nucleoside phosphorylase: deoD (SABB_01705), SABB_02463; purine-nucleoside/S-methyl-5'-thioadenosine phosphorylase / adenosine deaminase: SABB_00317.
- Guanosine <=> Guanine. Guanosine + Orthophosphate <=> Guanine + alpha-D-Ribose 1-phosphate (R02147, EC 2.4.2.1). Catalysed by purine-nucleoside phosphorylase: deoD, SABB_02463; purine-nucleoside/S-methyl-5'-thioadenosine phosphorylase / adenosine deaminase: SABB_00317.
- D-Ribose 5-phosphate => 5-Phospho-alpha-D-ribose 1-diphosphate. ATP + D-Ribose 5-phosphate <=> AMP + 5-Phospho-alpha-D-ribose 1-diphosphate (R01049, EC 2.7.6.1). Catalysed by ribose-phosphate pyrophosphokinase: prs (SABB_03275).
- 1-(5'-Phosphoribosyl)-5-amino-4-imidazolecarboxamide <=> 5-Amino-4-imidazolecarboxyamide. 1-(5'-Phosphoribosyl)-5-amino-4-imidazolecarboxamide + Diphosphate <=> 5-Amino-4-imidazolecarboxyamide + 5-Phospho-alpha-D-ribose 1-diphosphate (R04378, EC 2.4.2.7). Catalysed by adenine phosphoribosyltransferase: apt (SABB_00551).
- Hypoxanthine => IMP. IMP + Diphosphate <=> Hypoxanthine + 5-Phospho-alpha-D-ribose 1-diphosphate (R01132, EC 2.4.2.8). Catalysed by hypoxanthine phosphoribosyltransferase: hpt (SABB_02565).
- Adenine <=> Deoxyadenosine. Deoxyadenosine + Orthophosphate <=> Adenine + 2-Deoxy-D-ribose 1-phosphate (R02557, EC 2.4.2.1). Catalysed by purine-nucleoside phosphorylase: deoD, SABB_02463.
- Deoxyadenosine => dAMP. ATP + Deoxyadenosine <=> ADP + dAMP (R02089, EC 2.7.1.76). Catalysed by deoxyadenosine/deoxycytidine kinase: dck (SABB_00607).
- dAMP <=> dADP. ATP + dAMP <=> ADP + dADP (R01547, EC 2.7.4.3). Catalysed by adenylate kinase: adk.
- Deoxyinosine <=> Hypoxanthine. Deoxyinosine + Orthophosphate <=> Hypoxanthine + 2-Deoxy-D-ribose 1-phosphate (R02748, EC 2.4.2.1). Catalysed by purine-nucleoside phosphorylase: deoD, SABB_02463.
- AMP <=> Adenine. AMP + Diphosphate <=> Adenine + 5-Phospho-alpha-D-ribose 1-diphosphate (R00190, EC 2.4.2.7). Catalysed by adenine phosphoribosyltransferase: apt.
- Adenosine <=> Adenine. Adenosine + Orthophosphate <=> Adenine + alpha-D-Ribose 1-phosphate (R01561, EC 2.4.2.1). Catalysed by purine-nucleoside phosphorylase: deoD, SABB_02463; purine-nucleoside/S-methyl-5'-thioadenosine phosphorylase / adenosine deaminase: SABB_00317.
- Xanthine => Xanthosine 5'-phosphate. Xanthosine 5'-phosphate + Diphosphate <=> Xanthine + 5-Phospho-alpha-D-ribose 1-diphosphate (R02142, EC 2.4.2.22, 2.4.2.8). Catalysed by hypoxanthine phosphoribosyltransferase: hpt; xanthine phosphoribosyltransferase: xpt (SABB_02245).
- Xanthosine <=> Xanthine. Xanthosine + Orthophosphate <=> Xanthine + alpha-D-Ribose 1-phosphate (R02297, EC 2.4.2.1). Catalysed by purine-nucleoside phosphorylase: deoD, SABB_02463.
- Urea => HCO3- + Ammonia. Urea + 2 H2O <=> HCO3- + 2 Ammonia (R13420, EC 3.5.1.5). Catalysed by urease subunit alpha: ureC (SABB_01382); urease subunit beta: ureB (SABB_01383); urease subunit gamma: ureA (SABB_01384).
- Carbamoyl phosphate => HCO3- + Ammonia. ATP + Ammonia + HCO3- <=> ADP + Carbamoyl phosphate + H2O (R00150, EC 2.7.2.2). Catalysed by carbamate kinase: arcC2 (SABB_02041), arcC1 (SABB_02824).
- P1,P4-Bis(5'-adenosyl)tetraphosphate => ADP. P1,P4-Bis(5'-adenosyl)tetraphosphate + H2O <=> 2 ADP (R00125, EC 3.6.1.41). Catalysed by bis(5'-nucleosyl)-tetraphosphatase (symmetrical): SABB_00512.
- ATP => dATP. ATP + Formate <=> dATP + CO2 + H2O (R11634, EC 1.1.98.6). Catalysed by ribonucleoside-triphosphate reductase (formate): SABB_02026.
- GMP => IMP. IMP + Ammonia + NADP+ <=> GMP + NADPH + H+ (R01134, EC 1.7.1.7). Catalysed by GMP reductase: guaC (SABB_02805).
- Guanine => GMP. GMP + Diphosphate <=> Guanine + 5-Phospho-alpha-D-ribose 1-diphosphate (R01229, EC 2.4.2.22, 2.4.2.8). Catalysed by hypoxanthine phosphoribosyltransferase: hpt; xanthine phosphoribosyltransferase: xpt.
- dGTP => dGMP. dGTP + H2O <=> dGMP + Diphosphate (R01855, EC 3.6.1.-). Catalysed by XTP/dITP diphosphohydrolase: SABB_00347.
- Deoxyguanosine <=> dGMP. ATP + Deoxyguanosine <=> ADP + dGMP (R01967, EC 2.7.1.113). Catalysed by deoxyguanosine kinase: dgk (SABB_00608).
- dGMP <=> dGDP. ATP + dGMP <=> ADP + dGDP (R02090, EC 2.7.4.8). Catalysed by guanylate kinase: gmk.
- N6-Succino-2-amino-2'-deoxyadenylate => dZMP. N6-Succino-2-amino-2'-deoxyadenylate <=> dZMP + Fumarate (R12851, EC 4.3.2.2). Catalysed by adenylosuccinate lyase: purB.
- dZMP => dZDP. dZMP + ATP <=> dZDP + ADP (R12852, EC 2.7.4.8). Catalysed by guanylate kinase: gmk.
- dZDP => dZTP. dZDP + ATP <=> dZTP + ADP (R12853, EC 2.7.4.6). Catalysed by nucleoside-diphosphate kinase: ndk.
- Deoxyguanosine <=> Guanine. Deoxyguanosine + Orthophosphate <=> Guanine + 2-Deoxy-D-ribose 1-phosphate (R01969, EC 2.4.2.1). Catalysed by purine-nucleoside phosphorylase: deoD, SABB_02463.
- GTP => Guanosine 3'-diphosphate 5'-triphosphate. ATP + GTP <=> AMP + Guanosine 3'-diphosphate 5'-triphosphate (R00429, EC 2.7.6.5). Catalysed by GTP diphosphokinase / guanosine-3',5'-bis(diphosphate) 3'-diphosphatase: relA (SABB_03342); GTP pyrophosphokinase: SABB_00974, SABB_01176.
- Guanosine 3',5'-bis(diphosphate) <=> GDP. Guanosine 3',5'-bis(diphosphate) + H2O <=> GDP + Diphosphate (R00336, EC 3.1.7.2). Catalysed by GTP diphosphokinase / guanosine-3',5'-bis(diphosphate) 3'-diphosphatase: relA.
- GTP => dGTP. GTP + Formate <=> dGTP + CO2 + H2O (R11633, EC 1.1.98.6). Catalysed by ribonucleoside-triphosphate reductase (formate): SABB_02026.
- IDP <=> ITP. ATP + IDP <=> ADP + ITP (R00722, EC 2.7.4.6). Catalysed by nucleoside-diphosphate kinase: ndk.
- ITP => IMP. ITP + H2O <=> IMP + Diphosphate (R00720, EC 3.6.1.66). Catalysed by XTP/dITP diphosphohydrolase: SABB_00347.
- ADP-ribose => D-Ribose 5-phosphate. ADP-ribose + H2O <=> AMP + D-Ribose 5-phosphate (R01054, EC 3.6.1.13, 3.6.1.-). Catalysed by ADP-ribose diphosphatase: nudF (SABB_00423).
- alpha-D-Ribose 1-phosphate <=> D-Ribose 5-phosphate (R01057, EC 5.4.2.2, 5.4.2.7). Catalysed by phosphoglucomutase: pgcA (SABB_01193); phosphopentomutase: deoB (SABB_01702).
- XTP => Xanthosine 5'-phosphate. XTP + H2O <=> Xanthosine 5'-phosphate + Diphosphate (R02720, EC 3.6.1.66). Catalysed by XTP/dITP diphosphohydrolase: SABB_00347.
- dIDP <=> dITP. ATP + dIDP <=> ADP + dITP (R03530, EC 2.7.4.6). Catalysed by nucleoside-diphosphate kinase: ndk.
- dITP => 2'-Deoxyinosine 5'-phosphate. dITP + H2O <=> 2'-Deoxyinosine 5'-phosphate + Diphosphate (R03531, EC 3.6.1.66). Catalysed by XTP/dITP diphosphohydrolase: SABB_00347.
- 2',3'-Cyclic AMP => 3'-AMP. 2',3'-Cyclic AMP + H2O <=> 3'-AMP (R03537, EC 3.1.4.16). Catalysed by 2',3'-cyclic-nucleotide 2'-phosphodiesterase / 3'-nucleotidase: SABB_01696; 2',3'-cyclic-nucleotide 2'-phosphodiesterase: SABB_03304.
- 3'-AMP => Adenosine. 3'-AMP + H2O <=> Adenosine + Orthophosphate (R01562, EC 3.1.3.6). Catalysed by 2',3'-cyclic-nucleotide 2'-phosphodiesterase / 3'-nucleotidase: SABB_01696.
- 2',3'-Cyclic GMP => Guanosine 3'-phosphate. 2',3'-Cyclic GMP + H2O <=> Guanosine 3'-phosphate (R05135, EC 3.1.4.16). Catalysed by 2',3'-cyclic-nucleotide 2'-phosphodiesterase / 3'-nucleotidase: SABB_01696; 2',3'-cyclic-nucleotide 2'-phosphodiesterase: SABB_03304.
- Guanosine 3'-phosphate => Guanosine. Guanosine 3'-phosphate + H2O <=> Guanosine + Orthophosphate (R02148, EC 3.1.3.6). Catalysed by 2',3'-cyclic-nucleotide 2'-phosphodiesterase / 3'-nucleotidase: SABB_01696.

Modules complete in this genome
- De novo purine biosynthesis, PRPP + glutamine => IMP (M00048)
- Adenine ribonucleotide biosynthesis, IMP => ADP,ATP (M00049)
- Guanine ribonucleotide biosynthesis, IMP => GDP,GTP (M00050)
- Deoxyribonucleotide biosynthesis, ADP/GDP/CDP/UDP => dATP/dGTP/dCTP/dUTP (M00053)
- PRPP biosynthesis, ribose-5P => PRPP (M00005)
